sucrose degradation IV (sucrose phosphorylase) in an organism or community that the file does not name
Subsystem of Andres (Talon-Jost/SynCom), a genome-scale metabolic model of an organism or community that the file does not name. It holds 12 reactions and 2 genes.

1. ATP:D-fructose 6-phosphotransferase, EC 2.7.1.4
   ATP + D-Fructose -> H+ + ADP + D-fructose-6-phosphate  (cytosol)

2. D-glucose-6-phosphate aldose-ketose-isomerase, EC 5.3.1.9
   D-glucose-6-phosphate <-> D-fructose-6-phosphate  (cytosol)
   Genes: gnl_DSMZ_unitig_0_quiver_consensus_6033052_6034668

3. beta-D-Glucose 6-phosphate ketol-isomerase, EC 5.3.1.9
   beta-D-Glucose 6-phosphate <-> D-fructose-6-phosphate  (cytosol)
   Genes: gnl_DSMZ_unitig_0_quiver_consensus_6033052_6034668

4. alpha-D-Glucose 1-phosphate 1,6-phosphomutase, EC 5.4.2.2, 2.7.5.1
   Glucose-1-phosphate <-> D-glucose-6-phosphate  (cytosol)
   Genes: gnl_DSMZ_unitig_0_quiver_consensus_6865532_6866815

5. alpha-D-Glucose 6-phosphate ketol-isomerase, EC 5.3.1.9
   D-glucose-6-phosphate <-> beta-D-Glucose 6-phosphate  (cytosol)
   Genes: gnl_DSMZ_unitig_0_quiver_consensus_6033052_6034668

6. alpha-D-glucose 1,6-phosphomutase, EC 5.4.2.2, 2.7.5.1
   Glucose-1-phosphate <-> beta-D-Glucose 6-phosphate  (cytosol)
   Genes: gnl_DSMZ_unitig_0_quiver_consensus_6865532_6866815

7. D-Ribose 1,5-phosphomutase, EC 5.4.2.2, 2.7.5.1
   Ribose 1-phosphate <-> ribose-5-phosphate  (cytosol)
   Genes: gnl_DSMZ_unitig_0_quiver_consensus_6865532_6866815

8. alpha-D-Hexose 1-phosphate 1,6-phosphomutase, EC 5.4.2.2, 2.7.5.1
   alpha-D-Hexose 1-phosphate <-> alpha-D-Hexose 6-phosphate  (cytosol)
   Genes: gnl_DSMZ_unitig_0_quiver_consensus_6865532_6866815

9. ATP:D-fructose 6-phosphotransferase, EC 2.7.1.4
   ATP + D-Fructose -> H+ + ADP + 6-O-phosphonato-beta-D-fructofuranose  (cytosol)

10. alpha-D-Glucose 6-phosphate ketol-isomerase, EC 5.3.1.9
   6-O-phosphonato-alpha-D-glucopyranose <-> 6-O-phosphonato-beta-D-fructofuranose  (cytosol)
   Genes: gnl_DSMZ_unitig_0_quiver_consensus_6033052_6034668

11. D-Ribose 1,5-phosphomutase, EC 5.4.2.2, 2.7.5.1
   Ribose 1-phosphate <-> alpha-D-Ribose 5-phosphate  (cytosol)
   Genes: gnl_DSMZ_unitig_0_quiver_consensus_6865532_6866815

12. ATP:D-fructose 6-phosphotransferase, EC 2.7.1.4
   ATP + FRUCTOSE -> H+ + ADP + 6-O-phosphonato-beta-D-fructofuranose  (cytosol)

Genes: gnl_DSMZ_unitig_0_quiver_consensus_6033052_6034668, gnl_DSMZ_unitig_0_quiver_consensus_6865532_6866815